Glyoxylate and dicarboxylate metabolism in an organism or community that the file does not name
Subsystem of bin26_SPAdes_re-assembly_contigs.fa_assembly.RAST.mdl (vicru93/Community-scale-metabolic-modelling-in-AD), a genome-scale metabolic model of an organism or community that the file does not name. It holds 5 reactions and 10 genes.
The model file names no subsystems; reactions are grouped by the subsystem or pathway that their identifiers have in BiGG, VMH, KEGG or MetaCyc, so a group may be only a fragment of its pathway.

- NAD + Glycerate <-> NADH + H+ + Tartronate semialdehyde in the cytosol. (R)-Glycerate:NAD+ oxidoreductase (EC 1.1.1.60), encoded by bin26_SPAdes_re-assembly_contigs.fa_assembly.RAST.CDS.316_mRNA and bin26_SPAdes_re-assembly_contigs.fa_assembly.RAST.CDS.316 and bin26_SPAdes_re-assembly_contigs.fa_assembly.RAST.CDS.2789_mRNA and bin26_SPAdes_re-assembly_contigs.fa_assembly.RAST.CDS.2789.
- NADP + Glycerate <-> NADPH + H+ + Tartronate semialdehyde in the cytosol. (R)-Glycerate:NADP+ oxidoreductase (EC 1.1.1.60), encoded by bin26_SPAdes_re-assembly_contigs.fa_assembly.RAST.CDS.316_mRNA and bin26_SPAdes_re-assembly_contigs.fa_assembly.RAST.CDS.316 and bin26_SPAdes_re-assembly_contigs.fa_assembly.RAST.CDS.2789_mRNA and bin26_SPAdes_re-assembly_contigs.fa_assembly.RAST.CDS.2789.
- Tartrate -> H2O + Oxaloacetate in the cytosol. (R,R)-tartrate hydro-lyase (oxaloacetate-forming) (EC 4.2.1.32), encoded by bin26_SPAdes_re-assembly_contigs.fa_assembly.RAST.CDS.1621 and bin26_SPAdes_re-assembly_contigs.fa_assembly.RAST.CDS.1909.
- 4-Hydroxy-2-oxoglutarate <-> Pyruvate + Glyoxalate in the cytosol. 4-hydroxy-2-oxoglutarate glyoxylate-lyase (pyruvate-forming) (EC 4.1.3.16, 4.1.3.42), encoded by bin26_SPAdes_re-assembly_contigs.fa_assembly.RAST.CDS.892 and bin26_SPAdes_re-assembly_contigs.fa_assembly.RAST.CDS.1681.
- H2O + 2-Phosphoglycolate -> Phosphate + Glycolate in the cytosol. 2-Phosphoglycolate phosphohydrolase (EC 3.1.3.18), encoded by bin26_SPAdes_re-assembly_contigs.fa_assembly.RAST.CDS.1716_mRNA and bin26_SPAdes_re-assembly_contigs.fa_assembly.RAST.CDS.1716.